Fructose and mannose metabolism in Actinobacillus succinogenes 130Z
Subsystem of KBase model GCF_000017245.1, a genome-scale metabolic model of Actinobacillus succinogenes 130Z. It holds 4 reactions and 4 genes.
The model file names no subsystems; reactions are grouped by the subsystem or pathway that their identifiers have in BiGG, VMH, KEGG or MetaCyc, so a group may be only a fragment of its pathway.

1. ATP:D-fructose-1-phosphate 6-phosphotransferase (rxn01492_c0), EC 2.7.1.56
   ATP + D-fructose-1-phosphate <-> ADP + H+ + D-fructose-1,6-bisphosphate  (cytosol)
   Genes: ASUC_RS00465
   KEGG R02071

2. D-sorbitol-6-phosphate:NAD 2-oxidoreductase (rxn03886_c0), EC 1.1.1.140
   NAD + Sorbitol 6-phosphate <-> NADH + H+ + D-fructose-6-phosphate  (cytosol)
   Genes: ASUC_RS02270
   KEGG R07133

3. D-Fructose 1-phosphate D-glyceraldehyde-3-phosphate-lyase (rxn01870_c0), EC 4.1.2.13
   D-fructose-1-phosphate <-> Glycerone-phosphate + D-Glyceraldehyde  (cytosol)
   Genes: ASUC_RS02780
   KEGG R02568

4. D-Mannose 6-phosphate 1,6-phosphomutase (rxn01329_c0), EC 5.4.2.8
   D-mannose-6-phosphate <-> D-Mannose1-phosphate  (cytosol)
   Genes: ASUC_RS00285
   KEGG R01818

Genes: ASUC_RS00465, ASUC_RS02270, ASUC_RS02780, ASUC_RS00285